Glycolysis / Gluconeogenesis - Kosakonia sp. CCTCC M2018092
KEGG pathway kot00010
Organism: Kosakonia sp. CCTCC M2018092 (Prokaryotes > Bacteria > Enterobacteria > Kosakonia)
Genes are placed on KEGG's reference pathway by orthology. The organism may not use every step.
Class: Metabolism > Carbohydrate metabolism

## Glycolysis (Embden-Meyerhof pathway), glucose => pyruvate (module M00001, complete in this genome)
(1) alpha-D-Glucose => alpha-D-Glucose 6-phosphate. ATP + alpha-D-Glucose <=> ADP + alpha-D-Glucose 6-phosphate (R01786, EC 2.7.1.2). Catalysed by glucokinase: EH164_06435.
(2) alpha-D-Glucose 6-phosphate <=> D-Fructose 6-phosphate (R13199, EC 5.3.1.9). Catalysed by glucose-6-phosphate isomerase: EH164_20875.
(3) D-Fructose 6-phosphate => D-Fructose 1,6-bisphosphate. ATP + D-Fructose 6-phosphate <=> ADP + D-Fructose 1,6-bisphosphate (R00756, EC 2.7.1.11). Catalysed by 6-phosphofructokinase 1: pfkA (EH164_21910); 6-phosphofructokinase 2: EH164_12850.
(4) D-Fructose 1,6-bisphosphate <=> Glycerone phosphate + D-Glyceraldehyde 3-phosphate (R01068, EC 4.1.2.13). Catalysed by fructose-bisphosphate aldolase, class II: EH164_03565, EH164_20505; fructose-bisphosphate aldolase, class I: EH164_07860.
(5) Glycerone phosphate <=> D-Glyceraldehyde 3-phosphate. D-Glyceraldehyde 3-phosphate <=> Glycerone phosphate (R01015, EC 5.3.1.1). Catalysed by triosephosphate isomerase (TIM): EH164_21890.
(6) D-Glyceraldehyde 3-phosphate <=> 3-Phospho-D-glyceroyl phosphate. D-Glyceraldehyde 3-phosphate + Orthophosphate + NAD+ <=> 3-Phospho-D-glyceroyl phosphate + NADH + H+ (R01061, EC 1.2.1.12). Catalysed by glyceraldehyde 3-phosphate dehydrogenase (phosphorylating): gap (EH164_10085), EH164_13080.
(7) 3-Phospho-D-glyceroyl phosphate <=> 3-Phospho-D-glycerate. ATP + 3-Phospho-D-glycerate <=> ADP + 3-Phospho-D-glyceroyl phosphate (R01512, EC 2.7.2.3). Catalysed by phosphoglycerate kinase: EH164_03560.
(8) 3-Phospho-D-glycerate <=> 2-Phospho-D-glycerate. 2-Phospho-D-glycerate <=> 3-Phospho-D-glycerate (R01518, EC 5.4.2.11, 5.4.2.12). Catalysed by 2,3-bisphosphoglycerate-dependent phosphoglycerate mutase: EH164_15545; 2,3-bisphosphoglycerate-independent phosphoglycerate mutase: EH164_00590; 2,3-bisphosphoglycerate-dependent phosphoglycerate mutase: gpmB (EH164_18960).
(9) 2-Phospho-D-glycerate <=> Phosphoenolpyruvate. 2-Phospho-D-glycerate <=> Phosphoenolpyruvate + H2O (R00658, EC 4.2.1.11). Catalysed by enolase 1/2/3: EH164_17855.
(10) Phosphoenolpyruvate => Pyruvate. ATP + Pyruvate <=> ADP + Phosphoenolpyruvate (R00200, EC 2.7.1.40). Catalysed by pyruvate kinase: pykF (EH164_12650), pyk (EH164_09450).

## Gluconeogenesis, oxaloacetate => fructose-6P (module M00003, complete in this genome)
(1) Oxaloacetate => Phosphoenolpyruvate. ATP + Oxaloacetate <=> ADP + Phosphoenolpyruvate + CO2 (R00341, EC 4.1.1.49). Catalysed by phosphoenolpyruvate carboxykinase (ATP): pckA (EH164_01570).
(2) Phosphoenolpyruvate <=> 2-Phospho-D-glycerate. Reaction R00658 (EH164_17855), as in step 9 of module M00001.
(3) 2-Phospho-D-glycerate <=> 3-Phospho-D-glycerate. Reaction R01518 (EH164_15545, EH164_00590, gpmB), as in step 8 of module M00001.
(4) 3-Phospho-D-glycerate <=> 3-Phospho-D-glyceroyl phosphate. Reaction R01512 (EH164_03560), as in step 7 of module M00001.
(5) 3-Phospho-D-glyceroyl phosphate <=> D-Glyceraldehyde 3-phosphate. Reaction R01061 (gap, EH164_13080), as in step 6 of module M00001.
(6) D-Glyceraldehyde 3-phosphate <=> Glycerone phosphate. Reaction R01015 (EH164_21890), as in step 5 of module M00001.
(7) Glycerone phosphate + D-Glyceraldehyde 3-phosphate <=> D-Fructose 1,6-bisphosphate. Reaction R01068 (EH164_03565, EH164_20505, EH164_07860), as in step 4 of module M00001.
(8) D-Fructose 1,6-bisphosphate => D-Fructose 6-phosphate. D-Fructose 1,6-bisphosphate + H2O <=> D-Fructose 6-phosphate + Orthophosphate (R00762, EC 3.1.3.11). Catalysed by fructose-1,6-bisphosphatase II: glpX (EH164_21870); fructose-1,6-bisphosphatase I: EH164_19875.

## Pyruvate oxidation, pyruvate => acetyl-CoA (module M00307, complete in this genome)
(1) Pyruvate + Thiamin diphosphate => 2-(alpha-Hydroxyethyl)thiamine diphosphate. Pyruvate + Thiamin diphosphate <=> 2-(alpha-Hydroxyethyl)thiamine diphosphate + CO2 (R00014, EC 1.2.4.1). Catalysed by pyruvate dehydrogenase E1 component: aceE (EH164_18450).
(2) 2-(alpha-Hydroxyethyl)thiamine diphosphate + Enzyme N6-(lipoyl)lysine <=> [Dihydrolipoyllysine-residue acetyltransferase] S-acetyldihydrolipoyllysine + Thiamin diphosphate (R03270, EC 1.2.4.1). Catalysed by pyruvate dehydrogenase E1 component: aceE.
(3) [Dihydrolipoyllysine-residue acetyltransferase] S-acetyldihydrolipoyllysine <=> Acetyl-CoA + Enzyme N6-(dihydrolipoyl)lysine. Acetyl-CoA + Enzyme N6-(dihydrolipoyl)lysine <=> CoA + [Dihydrolipoyllysine-residue acetyltransferase] S-acetyldihydrolipoyllysine (R02569, EC 2.3.1.12). Catalysed by pyruvate dehydrogenase E2 component (dihydrolipoyllysine-residue acetyltransferase): EH164_16870, EH164_18445.
* Alternative to steps 1-3: Pyruvate => Acetyl-CoA. Pyruvate + CoA + NAD+ <=> Acetyl-CoA + CO2 + NADH + H+ (R00209, EC 1.2.1.104). Catalysed by pyruvate dehydrogenase E1 component: aceE; dihydrolipoyl dehydrogenase: lpdA (EH164_16865), lpdA (EH164_18440); pyruvate dehydrogenase E2 component (dihydrolipoyllysine-residue acetyltransferase): EH164_16870, EH164_18445. Alternatively: 2 Reduced ferredoxin + Acetyl-CoA + CO2 + 2 H+ <=> 2 Oxidized ferredoxin + Pyruvate + CoA (R01196, EC 1.2.7.1). Catalysed by pyruvate-ferredoxin/flavodoxin oxidoreductase: nifJ (EH164_11135). Alternatively: Pyruvate + CoA + Oxidized flavodoxin <=> Acetyl-CoA + CO2 + Reduced flavodoxin (R10866, EC 1.2.8.1). Catalysed by pyruvate-ferredoxin/flavodoxin oxidoreductase: nifJ.
(4) Enzyme N6-(dihydrolipoyl)lysine <=> Enzyme N6-(lipoyl)lysine. Enzyme N6-(dihydrolipoyl)lysine + NAD+ <=> Enzyme N6-(lipoyl)lysine + NADH + H+ (R07618, EC 1.8.1.4). Catalysed by dihydrolipoyl dehydrogenase: lpdA.

## Further reactions
* alpha-D-Glucose <=> beta-D-Glucose (R01602, EC 5.1.3.3). Catalysed by aldose 1-epimerase: galM (EH164_15540).
* beta-D-Glucose => beta-D-Glucose 6-phosphate. ATP + beta-D-Glucose <=> ADP + beta-D-Glucose 6-phosphate (R01600, EC 2.7.1.2). Catalysed by glucokinase: EH164_06435.
* alpha-D-Glucose 6-phosphate <=> beta-D-Glucose 6-phosphate (R02739, EC 5.1.3.15, 5.3.1.9). Catalysed by glucose-6-phosphate 1-epimerase: EH164_13085; glucose-6-phosphate isomerase: EH164_20875.
* alpha-D-Glucose 6-phosphate <=> beta-D-Fructose 6-phosphate (R02740, EC 5.3.1.9). Catalysed by glucose-6-phosphate isomerase: EH164_20875.
* Pyruvate <=> Phosphoenolpyruvate. ATP + Pyruvate + H2O <=> AMP + Phosphoenolpyruvate + Orthophosphate (R00199, EC 2.7.9.2). Catalysed by pyruvate, water dikinase: EH164_12745.
* Acetate => Acetyl-CoA. ATP + Acetate + CoA <=> AMP + Diphosphate + Acetyl-CoA (R00235, EC 6.2.1.1). Catalysed by acetyl-CoA synthetase: acs (EH164_20590).
* Acetaldehyde <=> Acetate. Acetaldehyde + NADP+ + H2O <=> Acetate + NADPH + H+ (R00711, EC 1.2.1.-). Catalysed by aldehyde dehydrogenase: EH164_10070.
* (S)-Lactate <=> Pyruvate. (S)-Lactate + NAD+ <=> Pyruvate + NADH + H+ (R00703, EC 1.1.1.27). Catalysed by L-lactate dehydrogenase: EH164_12035.
* Ethanol <=> Acetaldehyde. Ethanol + NADP+ <=> Acetaldehyde + NADPH + H+ (R00746, EC 1.1.1.2). Catalysed by alcohol/geraniol dehydrogenase (NADP+): EH164_19675; alcohol dehydrogenase (NADP+): EH164_14995.
* Ethanol <=> Acetaldehyde. Ethanol + NAD+ <=> Acetaldehyde + NADH + H+ (R00754, EC 1.1.1.1). Catalysed by S-(hydroxymethyl)glutathione dehydrogenase / alcohol dehydrogenase: EH164_11250; acetaldehyde dehydrogenase / alcohol dehydrogenase: EH164_10610; alcohol dehydrogenase, propanol-preferring: adhP (EH164_10075), adhP (EH164_11815).
* D-Glucose 1-phosphate => alpha-D-Glucose. D-Glucose 1-phosphate + H2O <=> alpha-D-Glucose + Orthophosphate (R00947, EC 3.1.3.10). Catalysed by glucose-1-phosphatase: EH164_14195; glucose-1-phosphatase: EH164_22085.
* D-Glucose 1-phosphate <=> alpha-D-Glucose 6-phosphate (R00959, EC 5.4.2.2). Catalysed by phosphoglucomutase: EH164_15785.
* D-Glucose => alpha-D-Glucose 6-phosphate. Protein N(pi)-phospho-L-histidine + D-Glucose <=> Protein histidine + alpha-D-Glucose 6-phosphate (R02738, EC 2.7.1.199). Catalysed by sugar PTS system EIIA component: EH164_06225; glucose PTS system EIICB or EIICBA component: EH164_13745; maltose/glucose PTS system EIICB component: EH164_05765, EH164_12405; glucose PTS system EIICBA or EIICB component: EH164_16500.
* Salicin => Salicin 6-phosphate. Protein N(pi)-phospho-L-histidine + Salicin <=> Protein histidine + Salicin 6-phosphate (R04394, EC 2.7.1.-). Catalysed by beta-glucoside (arbutin/salicin/cellobiose) PTS system EIICB component: EH164_04495; sugar PTS system EIIA component: EH164_06225.
* Salicin 6-phosphate => beta-D-Glucose 6-phosphate. Salicin 6-phosphate + H2O <=> Salicyl alcohol + beta-D-Glucose 6-phosphate (R05134, EC 3.2.1.86). Catalysed by 6-phospho-beta-glucosidase: EH164_04305; 6-phospho-beta-glucosidase: EH164_00175, EH164_04490, EH164_03655, EH164_15180, EH164_07640, EH164_15305, EH164_15310, EH164_16430, EH164_06965, EH164_03965.
* Arbutin => Arbutin 6-phosphate. Protein N(pi)-phospho-L-histidine + Arbutin <=> Protein histidine + Arbutin 6-phosphate (R05132, EC 2.7.1.-). Catalysed by beta-glucoside (arbutin/salicin/cellobiose) PTS system EIICB component: EH164_04495; sugar PTS system EIIA component: EH164_06225.
* Arbutin 6-phosphate => beta-D-Glucose 6-phosphate. Arbutin 6-phosphate + H2O <=> Hydroquinone + beta-D-Glucose 6-phosphate (R05133, EC 3.2.1.86). Catalysed by 6-phospho-beta-glucosidase: EH164_04305; 6-phospho-beta-glucosidase: EH164_00175, EH164_04490, EH164_03655, EH164_15180, EH164_07640, EH164_15305, EH164_15310, EH164_16430, EH164_06965, EH164_03965.

## Modules complete in this genome
* Glycolysis, core module involving three-carbon compounds (M00002)
* Gluconeogenesis, oxaloacetate => fructose-6P (M00003)
* Glycolysis (Embden-Meyerhof pathway), glucose => pyruvate (M00001)
* Pyruvate oxidation, pyruvate => acetyl-CoA (M00307)
